# Cardiolipin Biosynthesis CL(22:5(7Z,10Z,13Z,16Z,19Z)/14:0/22:5(4Z,7Z,10Z,13Z,16Z)/18:1(9Z)) (SMP0308620)

Organism: Mus musculus
Category: Metabolite Pathway / Metabolic

## Description
Cardiolipin (CL) is an important component of the inner mitochondrial membrane where it constitutes about 20% of the total lipid composition. It is essential for the optimal function of numerous enzymes that are involved in mitochondrial energy metabolism (Wikipedia). Cardiolipin biosynthesis occurs mainly in the mitochondria, but there also exists an alternative synthesis route for CDP-diacylglycerol that takes place in the endoplasmic reticulum. This second route may supplement this pathway. All membrane-localized enzymes are coloured dark green in the image. First, dihydroxyacetone phosphate (or glycerone phosphate) from glycolysis is used by the cytosolic enzyme glycerol-3-phosphate dehydrogenase [NAD(+)] to synthesize sn-glycerol 3-phosphate. Second, the mitochondrial outer membrane enzyme glycerol-3-phosphate acyltransferase esterifies an acyl-group to the sn-1 position of sn-glycerol 3-phosphate to form 1-acyl-sn-glycerol 3-phosphate (lysophosphatidic acid or LPA). Third, the enzyme 1-acyl-sn-glycerol-3-phosphate acyltransferase converts LPA into phosphatidic acid (PA or 1,2-diacyl-sn-glycerol 3-phosphate) by esterifying an acyl-group to the sn-2 position of the glycerol backbone. PA is then transferred to the inner mitochondrial membrane to continue cardiolipin synthesis. Fourth, magnesium-dependent phosphatidate cytidylyltransferase catalyzes the conversion of PA into CDP-diacylglycerol. Fifth, CDP-diacylglycerol--glycerol-3-phosphate 3-phosphatidyltransferase synthesizes phosphatidylglycerophosphate (PGP). Sixth, phosphatidylglycerophosphatase and protein-tyrosine phosphatase dephosphorylates PGP to form phosphatidylglycerol (PG). Last, cardiolipin synthase catalyzes the synthesis of cardiolipin by transferring a phosphatidyl group from a second CDP-diacylglycerol to PG. It requires a divalent metal cation cofactor.

## References
PMID 3027100, PMID 3755721, PMID 3015943, PMID 1721057, PMID 16682971, PMID 16141072